One subsystem of Path2Models BMID000000142804, a genome-scale metabolic model of Enterococcus sp. 7L76: 17 reactions and 8 genes.
The model assigns no subsystems; reactions are grouped by the KEGG pathway of their KEGG reaction, so a group may be only a fragment of its pathway. Arrows are two-way because the pipeline did not curate directions.

reaction | equation | compartment | EC | gene rule | PMID
acetyl-CoA:acetoacetyl-CoA C-acetyltransferase (thioester-hydrolysing, carboxymethyl-forming) | H(+) + CoA + (3S)-3-hydroxy-3-methylglutaryl-CoA(5-) ⇌ acetoacetyl-CoA(4-) + H2O + acetyl-CoA(4-) | intracellular | 2.3.3.10, 4.1.3.5 | ENT_08090 | -
R07599 | 2 H(+) + 3-methyl-2-oxobutanoate + Thiamine diphosphate ⇌ CO(2) + 2-Methyl-1-hydroxypropyl-TPP | intracellular | 1.2.4.4 | ENT_10640 | -
R07600 | H(+) + [Dihydrolipoyllysine-residue (2-methylpropanoyl)transferase] S-(2-methylpropanoyl)dihydrolipoyllysine + Thiamine diphosphate ⇌ 2-Methyl-1-hydroxypropyl-TPP + Enzyme N6-(lipoyl)lysine | intracellular | 1.2.4.4 | ENT_10640 | -
enzyme N6-(dihydrolipoyl)lysine:NAD+ oxidoreductase | H(+) + NADH(2-) + Enzyme N6-(lipoyl)lysine ⇌ dihydrolipoylprotein + NAD(+) | intracellular | 1.8.1.4 | ENT_07990 or ENT_10650 or ENT_10610 or ENT_10640 or ENT_07970 or ENT_07980 | -
(S)-2-methylbutanoyl-CoA:enzyme N6-(dihydrolipoyl)lysine S-(2-methylbutanoyl)transferase | dihydrolipoylprotein + 2-methylbutanoyl-CoA ⇌ CoA + [Dihydrolipoyllysine-residue (2-methylpropanoyl)transferase] S-(2-methylbutanoyl)dihydrolipoyllysine | intracellular | 2.3.1.168 | ENT_10610 or ENT_07990 or ENT_10640 or ENT_10650 | -
R07604 | H(+) + [Dihydrolipoyllysine-residue (2-methylpropanoyl)transferase] S-(2-methylbutanoyl)dihydrolipoyllysine + Thiamine diphosphate ⇌ 2-Methyl-1-hydroxybutyl-TPP + Enzyme N6-(lipoyl)lysine | intracellular | 1.2.4.4 | ENT_10640 or ENT_07990 or ENT_10610 or ENT_10650 | -
R07603 | 2 H(+) + (S)-3-methyl-2-oxovalerate + Thiamine diphosphate ⇌ CO(2) + 2-Methyl-1-hydroxybutyl-TPP | intracellular | 1.2.4.4 | ENT_10640 or ENT_07990 or ENT_10610 or ENT_10650 | -
R07601 | 2 H(+) + 4-methyl-2-oxopentanoate + Thiamine diphosphate ⇌ CO(2) + 3-Methyl-1-hydroxybutyl-TPP | intracellular | 1.2.4.4 | ENT_10640 | -
R07602 | H(+) + [Dihydrolipoyllysine-residue (2-methylpropanoyl)transferase] S-(3-methylbutanoyl)dihydrolipoyllysine + Thiamine diphosphate ⇌ 3-Methyl-1-hydroxybutyl-TPP + Enzyme N6-(lipoyl)lysine | intracellular | 1.2.4.4 | ENT_10640 | -
2-methylpropanoyl-CoA:enzyme N6-(dihydrolipoyl)lysine S-(2-methylpropanoyl)transferase | dihydrolipoylprotein + isobutyryl-CoA ⇌ CoA + [Dihydrolipoyllysine-residue (2-methylpropanoyl)transferase] S-(2-methylpropanoyl)dihydrolipoyllysine | intracellular | 2.3.1.168 | ENT_10610 | -
3-methylbutanoyl-CoA:enzyme N6-(dihydrolipoyl)lysine S-(3-methylbutanoyl)transferase | dihydrolipoylprotein + isovaleryl-CoA ⇌ CoA + [Dihydrolipoyllysine-residue (2-methylpropanoyl)transferase] S-(3-methylbutanoyl)dihydrolipoyllysine | intracellular | 2.3.1.168 | ENT_10610 | -
L-leucine:NAD+ oxidoreductase (deaminating) | H(+) + NADH(2-) + NH4(+) + 4-methyl-2-oxopentanoate ⇌ L-leucine zwitterion + H2O + NAD(+) | intracellular | 1.4.1.9 | ENT_12080 | -
L-Leucine:2-oxoglutarate aminotransferase | 4-methyl-2-oxopentanoate + L-glutamate ⇌ L-leucine zwitterion + 2-oxoglutarate | intracellular | 2.6.1.42, 2.6.1.6, 2.6.1.67 | ENT_12080 | -
L-Valine:2-oxoglutarate aminotransferase | 3-methyl-2-oxobutanoate + L-glutamate ⇌ L-valine zwitterion + 2-oxoglutarate | intracellular | 2.6.1.42, 2.6.1.6 | ENT_12080 | -
L-Isoleucine:2-oxoglutarate aminotransferase | 2-oxoglutarate + L-isoleucine zwitterion ⇌ (S)-3-methyl-2-oxovalerate + L-glutamate | intracellular | 2.6.1.42, 2.6.1.67 | ENT_12080 | -
L-Isoleucine:oxygen oxidoreductase (deaminating) | H2O + L-isoleucine zwitterion + dioxygen ⇌ NH4(+) + hydrogen peroxide + (S)-3-methyl-2-oxovalerate | intracellular | 1.4.3.2 | ENT_12080 | -
L-Valine:NAD+ oxidoreductase(deaminating) | H(+) + NADH(2-) + NH4(+) + 3-methyl-2-oxobutanoate ⇌ L-valine zwitterion + H2O + NAD(+) | intracellular | 1.4.1.23, 1.4.1.9 | ENT_12080 | -

Genes: ENT_07990, ENT_10650, ENT_10610, ENT_10640, ENT_07970, ENT_07980, ENT_08090, ENT_12080

Subsystem: Valine, leucine and isoleucine degradation